A KEGG organism pathway
Organism: Cryptococcus bacillisporus (Eukaryotes > Fungi > Basidiomycetes > Tremellomycetes) (part 2 of 8)
Genes are placed on KEGG's reference pathway by orthology. The organism may not use every step.

Reaction sequence 8:
(4) D-Fructose 1,6-bisphosphate <=> Glycerone phosphate + D-Glyceraldehyde 3-phosphate (R01068, EC 4.1.2.13). Catalysed by fructose-bisphosphate aldolase, class II: I312_101854 (91981902), I312_103031 (91983077).
(5) Glycerone phosphate <=> D-Glyceraldehyde 3-phosphate. D-Glyceraldehyde 3-phosphate <=> Glycerone phosphate (R01015, EC 5.3.1.1). Catalysed by triosephosphate isomerase (TIM): I312_104672 (91984717).
(6) D-Glyceraldehyde 3-phosphate <=> 3-Phospho-D-glyceroyl phosphate. D-Glyceraldehyde 3-phosphate + Orthophosphate + NAD+ <=> 3-Phospho-D-glyceroyl phosphate + NADH + H+ (R01061, EC 1.2.1.12). Catalysed by glyceraldehyde 3-phosphate dehydrogenase (phosphorylating): I312_103985 (91984030), I312_106191 (91986234).
(7) 3-Phospho-D-glyceroyl phosphate <=> 3-Phospho-D-glycerate. ATP + 3-Phospho-D-glycerate <=> ADP + 3-Phospho-D-glyceroyl phosphate (R01512, EC 2.7.2.3). Catalysed by phosphoglycerate kinase: I312_104924 (91984969).
(8) 3-Phospho-D-glycerate <=> 2-Phospho-D-glycerate. 2-Phospho-D-glycerate <=> 3-Phospho-D-glycerate (R01518, EC 5.4.2.12). Catalysed by 2,3-bisphosphoglycerate-independent phosphoglycerate mutase: I312_105516 (91985561).
(9) 2-Phospho-D-glycerate <=> Phosphoenolpyruvate. 2-Phospho-D-glycerate <=> Phosphoenolpyruvate + H2O (R00658, EC 4.2.1.11). Catalysed by enolase 1/2/3: I312_102368 (91982415).
(10) Phosphoenolpyruvate <=> Pyruvate. ATP + Pyruvate <=> ADP + Phosphoenolpyruvate (R00200, EC 2.7.1.40). Catalysed by pyruvate kinase: I312_101989 (91982037).

Reaction sequence 9 (genes listed for only part of it):
(1) 5-Phospho-alpha-D-ribose 1-diphosphate <=> 1-(5-Phospho-D-ribosyl)-ATP. 1-(5-Phospho-D-ribosyl)-ATP + Diphosphate <=> ATP + 5-Phospho-alpha-D-ribose 1-diphosphate (R01071, EC 2.4.2.17). Catalysed by ATP phosphoribosyltransferase: I312_100518 (91980566).
(2) 1-(5-Phospho-D-ribosyl)-ATP <=> Phosphoribosyl-AMP. 1-(5-Phospho-D-ribosyl)-ATP + H2O <=> Phosphoribosyl-AMP + Diphosphate (R04035, EC 3.6.1.31). Catalysed by phosphoribosyl-ATP pyrophosphohydrolase / phosphoribosyl-AMP cyclohydrolase / histidinol dehydrogenase: I312_103620 (91983665).
(3) Phosphoribosyl-AMP <=> 5-(5-Phospho-D-ribosylaminoformimino)-1-(5-phosphoribosyl)-imidazole-4-carboxamide. Phosphoribosyl-AMP + H2O <=> 5-(5-Phospho-D-ribosylaminoformimino)-1-(5-phosphoribosyl)-imidazole-4-carboxamide (R04037, EC 3.5.4.19). Catalysed by phosphoribosyl-ATP pyrophosphohydrolase / phosphoribosyl-AMP cyclohydrolase / histidinol dehydrogenase: I312_103620.
(4) 5-(5-Phospho-D-ribosylaminoformimino)-1-(5-phosphoribosyl)-imidazole-4-carboxamide <=> N-(5'-Phospho-D-1'-ribulosylformimino)-5-amino-1-(5''-phospho-D-ribosyl)-4-imidazolecarboxamide (R04640, EC 5.3.1.16). Catalysed by phosphoribosylformimino-5-aminoimidazole carboxamide ribotide isomerase: I312_102924 (91982970).
(5) N-(5'-Phospho-D-1'-ribulosylformimino)-5-amino-1-(5''-phospho-D-ribosyl)-4-imidazolecarboxamide <=> D-erythro-1-(Imidazol-4-yl)glycerol 3-phosphate. N-(5'-Phospho-D-1'-ribulosylformimino)-5-amino-1-(5''-phospho-D-ribosyl)-4-imidazolecarboxamide + L-Glutamine <=> D-erythro-1-(Imidazol-4-yl)glycerol 3-phosphate + 1-(5'-Phosphoribosyl)-5-amino-4-imidazolecarboxamide + L-Glutamate (R04558, EC 4.3.2.10). Catalysed by imidazole glycerol-phosphate synthase: I312_100973 (91981021).
(6) D-erythro-1-(Imidazol-4-yl)glycerol 3-phosphate <=> 3-(Imidazol-4-yl)-2-oxopropyl phosphate. Reaction R03457. No gene is listed for this step.
(7) 3-(Imidazol-4-yl)-2-oxopropyl phosphate <=> L-Histidinol phosphate. L-Histidinol phosphate + 2-Oxoglutarate <=> 3-(Imidazol-4-yl)-2-oxopropyl phosphate + L-Glutamate (R03243, EC 2.6.1.9). Catalysed by histidinol-phosphate aminotransferase: I312_101351 (91981399).
(8) L-Histidinol phosphate <=> L-Histidinol. L-Histidinol phosphate + H2O <=> L-Histidinol + Orthophosphate (R03013, EC 3.1.3.15). Catalysed by histidinol-phosphatase (PHP family): I312_102164 (91982212).
(9) L-Histidinol <=> L-Histidinal. L-Histidinol + NAD+ <=> L-Histidinal + NADH + H+ (R03012, EC 1.1.1.23). Catalysed by phosphoribosyl-ATP pyrophosphohydrolase / phosphoribosyl-AMP cyclohydrolase / histidinol dehydrogenase: I312_103620.
(10) L-Histidinal <=> L-Histidine. L-Histidinal + H2O + NAD+ <=> L-Histidine + NADH + H+ (R01163, EC 1.1.1.23). Catalysed by phosphoribosyl-ATP pyrophosphohydrolase / phosphoribosyl-AMP cyclohydrolase / histidinol dehydrogenase: I312_103620.

Reaction sequence 10:
(1) L-Leucine <=> 4-Methyl-2-oxopentanoate. L-Leucine + 2-Oxoglutarate <=> 4-Methyl-2-oxopentanoate + L-Glutamate (R01090, EC 2.6.1.42). Catalysed by branched-chain amino acid aminotransferase: I312_105865, I312_106532.
(2) 4-Methyl-2-oxopentanoate + Enzyme N6-(lipoyl)lysine => [Dihydrolipoyllysine-residue (2-methylpropanoyl)transferase] S-(3-methylbutanoyl)dihydrolipoyllysine. 4-Methyl-2-oxopentanoate + Thiamin diphosphate <=> 3-Methyl-1-hydroxybutyl-ThPP + CO2 (R07601, EC 1.2.4.4). Catalysed by 2-oxoisovalerate dehydrogenase E1 component subunit alpha: I312_104437 (91984482); 2-oxoisovalerate dehydrogenase E1 component subunit beta: I312_101328 (91981376). Then: 3-Methyl-1-hydroxybutyl-ThPP + Enzyme N6-(lipoyl)lysine <=> [Dihydrolipoyllysine-residue (2-methylpropanoyl)transferase] S-(3-methylbutanoyl)dihydrolipoyllysine + Thiamin diphosphate (R07602, EC 1.2.4.4). Catalysed by 2-oxoisovalerate dehydrogenase E1 component subunit alpha: I312_104437; 2-oxoisovalerate dehydrogenase E1 component subunit beta: I312_101328.
(3) [Dihydrolipoyllysine-residue (2-methylpropanoyl)transferase] S-(3-methylbutanoyl)dihydrolipoyllysine <=> 3-Methylbutanoyl-CoA + Enzyme N6-(dihydrolipoyl)lysine. 3-Methylbutanoyl-CoA + Enzyme N6-(dihydrolipoyl)lysine <=> CoA + [Dihydrolipoyllysine-residue (2-methylpropanoyl)transferase] S-(3-methylbutanoyl)dihydrolipoyllysine (R04097, EC 2.3.1.168). Catalysed by 2-oxoisovalerate dehydrogenase E2 component (dihydrolipoyl transacylase): I312_101239 (91981287).
(4) Enzyme N6-(dihydrolipoyl)lysine <=> Enzyme N6-(lipoyl)lysine. Reaction R07618 (I312_103591), as in step 6 of reaction sequence 4.
(5) From the product of step 3: 3-Methylbutanoyl-CoA <=> 3-Methylcrotonyl-CoA. 3-Methylbutanoyl-CoA + FAD <=> 3-Methylcrotonyl-CoA + FADH2 (R04095, EC 1.3.8.7). Catalysed by acyl-CoA dehydrogenase: I312_100123.
(6) 3-Methylcrotonyl-CoA <=> 3-Methylglutaconyl-CoA. ATP + 3-Methylcrotonyl-CoA + HCO3- <=> ADP + Orthophosphate + 3-Methylglutaconyl-CoA (R04138, EC 6.4.1.4). Catalysed by 3-methylcrotonyl-CoA carboxylase alpha subunit: I312_101859 (91981907); 3-methylcrotonyl-CoA carboxylase beta subunit: I312_101851 (91981899).
(7) 3-Methylglutaconyl-CoA <=> (S)-3-Hydroxy-3-methylglutaryl-CoA. (S)-3-Hydroxy-3-methylglutaryl-CoA <=> 3-Methylglutaconyl-CoA + H2O (R02085, EC 4.2.1.18). Catalysed by methylglutaconyl-CoA hydratase: I312_102737 (91982784).
(8) (S)-3-Hydroxy-3-methylglutaryl-CoA <=> Acetoacetate. (S)-3-Hydroxy-3-methylglutaryl-CoA <=> Acetyl-CoA + Acetoacetate (R01360, EC 4.1.3.4). Catalysed by hydroxymethylglutaryl-CoA lyase: I312_102361 (91982408).

Reaction sequence 11:
(1) ADP <=> dADP. dADP + Thioredoxin disulfide + H2O <=> Thioredoxin + ADP (R02017, EC 1.17.4.1). Catalysed by ribonucleoside-diphosphate reductase subunit M1: I312_104500 (91984545); ribonucleoside-diphosphate reductase subunit M2: I312_105280 (91985325), I312_105388 (91985433).
(2) dADP <=> dATP. ATP + dADP <=> ADP + dATP (R01137, EC 2.7.4.6). Catalysed by nucleoside-diphosphate kinase: I312_100017 (91980065), I312_104436 (91984481).
(3) New starting compound: GDP <=> dGDP. dGDP + Thioredoxin disulfide + H2O <=> GDP + Thioredoxin (R02019, EC 1.17.4.1). Catalysed by ribonucleoside-diphosphate reductase subunit M1: I312_104500; ribonucleoside-diphosphate reductase subunit M2: I312_105280, I312_105388.
(4) dGDP <=> dGTP. ATP + dGDP <=> ADP + dGTP (R01857, EC 2.7.4.6). Catalysed by nucleoside-diphosphate kinase: I312_100017, I312_104436.
(5) New starting compound: CDP <=> dCDP. dCDP + Thioredoxin disulfide + H2O <=> Thioredoxin + CDP (R02024, EC 1.17.4.1). Catalysed by ribonucleoside-diphosphate reductase subunit M1: I312_104500; ribonucleoside-diphosphate reductase subunit M2: I312_105280, I312_105388.
(6) dCDP <=> dCTP. ATP + dCDP <=> ADP + dCTP (R02326, EC 2.7.4.6). Catalysed by nucleoside-diphosphate kinase: I312_100017, I312_104436.
(7) New starting compound: UDP <=> dUDP. dUDP + Thioredoxin disulfide + H2O <=> Thioredoxin + UDP (R02018, EC 1.17.4.1). Catalysed by ribonucleoside-diphosphate reductase subunit M1: I312_104500; ribonucleoside-diphosphate reductase subunit M2: I312_105280, I312_105388.
(8) dUDP <=> dUTP. ATP + dUDP <=> ADP + dUTP (R02331, EC 2.7.4.6). Catalysed by nucleoside-diphosphate kinase: I312_100017, I312_104436.

Reaction sequence 12:
(1) Oxaloacetate <=> Phosphoenolpyruvate. ATP + Oxaloacetate <=> ADP + Phosphoenolpyruvate + CO2 (R00341, EC 4.1.1.49). Catalysed by phosphoenolpyruvate carboxykinase (ATP): I312_103179 (91983224).
(2) Phosphoenolpyruvate <=> 2-Phospho-D-glycerate. Reaction R00658 (I312_102368), as in step 9 of reaction sequence 8.
(3) 2-Phospho-D-glycerate <=> 3-Phospho-D-glycerate. Reaction R01518 (I312_105516), as in step 8 of reaction sequence 8.
(4) 3-Phospho-D-glycerate <=> 3-Phospho-D-glyceroyl phosphate. Reaction R01512 (I312_104924), as in step 7 of reaction sequence 8.
(5) 3-Phospho-D-glyceroyl phosphate <=> D-Glyceraldehyde 3-phosphate. Reaction R01061 (I312_103985, I312_106191), as in step 6 of reaction sequence 8.
(6) D-Glyceraldehyde 3-phosphate <=> Glycerone phosphate. Reaction R01015 (I312_104672), as in step 5 of reaction sequence 8.
(7) Glycerone phosphate + D-Glyceraldehyde 3-phosphate <=> D-Fructose 1,6-bisphosphate. Reaction R01068 (I312_101854, I312_103031), as in step 4 of reaction sequence 8.
(8) D-Fructose 1,6-bisphosphate <=> D-Fructose 6-phosphate. D-Fructose 1,6-bisphosphate + H2O <=> D-Fructose 6-phosphate + Orthophosphate (R00762, EC 3.1.3.11). Catalysed by fructose-1,6-bisphosphatase I: I312_102432 (91982479).

Reaction sequence 13:
(1) Glycine <=> 5-Aminolevulinate. Succinyl-CoA + Glycine <=> 5-Aminolevulinate + CoA + CO2 (R00830, EC 2.3.1.37). Catalysed by 5-aminolevulinate synthase: I312_101481 (91981529).
(2) 5-Aminolevulinate <=> Porphobilinogen. 2 5-Aminolevulinate <=> Porphobilinogen + 2 H2O (R00036, EC 4.2.1.24). Catalysed by porphobilinogen synthase: I312_102766 (91982812).
(3) Porphobilinogen <=> Hydroxymethylbilane. 4 Porphobilinogen + H2O <=> Hydroxymethylbilane + 4 Ammonia (R00084, EC 2.5.1.61). Catalysed by hydroxymethylbilane synthase: I312_101900 (91981948).
(4) Hydroxymethylbilane <=> Uroporphyrinogen III. Hydroxymethylbilane <=> Uroporphyrinogen III + H2O (R03165, EC 4.2.1.75). Catalysed by uroporphyrinogen-III synthase: I312_105287 (91985332).
(5) Uroporphyrinogen III <=> Coproporphyrinogen III. Uroporphyrinogen III <=> Coproporphyrinogen III + 4 CO2 (R03197, EC 4.1.1.37). Catalysed by uroporphyrinogen decarboxylase: I312_103055 (91983101).
(6) Coproporphyrinogen III <=> Protoporphyrinogen IX. Coproporphyrinogen III + Oxygen <=> Protoporphyrinogen IX + 2 CO2 + 2 H2O (R03220, EC 1.3.3.3). Catalysed by coproporphyrinogen III oxidase: I312_104266 (91984311).
(7) Protoporphyrinogen IX <=> Protoporphyrin. Protoporphyrinogen IX + 3 Oxygen <=> Protoporphyrin + 3 Hydrogen peroxide (R03222, EC 1.3.3.4). Catalysed by protoporphyrinogen/coproporphyrinogen III oxidase: I312_105082 (91985127).
(8) Protoporphyrin <=> Heme. Protoporphyrin + Fe2+ <=> Heme + 2 H+ (R00310, EC 4.98.1.1). Catalysed by protoporphyrin/coproporphyrin ferrochelatase: I312_103844 (91983889).

Reaction sequence 14 (genes listed for only part of it):
(1) 4-Hydroxybenzoate + all-trans-Polyprenyl diphosphate <=> 4-Hydroxy-3-polyprenylbenzoate. all-trans-Polyprenyl diphosphate + 4-Hydroxybenzoate <=> 4-Hydroxy-3-polyprenylbenzoate + Diphosphate (R05000, EC 2.5.1.39). Catalysed by 4-hydroxybenzoate polyprenyltransferase: I312_101847 (91981895).
(2) 4-Hydroxy-3-polyprenylbenzoate <=> 3,4-Dihydroxy-5-polyprenylbenzoate. 4-Hydroxy-3-polyprenylbenzoate + 2 Reduced [2Fe-2S] ferredoxin + Oxygen + 2 H+ <=> 3,4-Dihydroxy-5-polyprenylbenzoate + 2 Oxidized [2Fe-2S] ferredoxin + H2O (R08770, EC 1.14.15.45). Catalysed by 4-hydroxy-3-polyprenylbenzoate 5-hydroxylase / 2-methoxy-6-polyprenylphenol 4-hydroxylase: I312_103225 (91983270).
(3) 3,4-Dihydroxy-5-polyprenylbenzoate <=> 3-Methoxy-4-hydroxy-5-polyprenylbenzoate. 3,4-Dihydroxy-5-polyprenylbenzoate + S-Adenosyl-L-methionine <=> 3-Methoxy-4-hydroxy-5-polyprenylbenzoate + S-Adenosyl-L-homocysteine (R08771, EC 2.1.1.114). Catalysed by polyprenyldihydroxybenzoate methyltransferase / 3-demethylubiquinol 3-O-methyltransferase: I312_105449 (91985494).
(4) 3-Methoxy-4-hydroxy-5-polyprenylbenzoate <=> 2-Polyprenyl-6-methoxyphenol. 3-Methoxy-4-hydroxy-5-polyprenylbenzoate <=> 2-Polyprenyl-6-methoxyphenol + CO2 (R08772, EC 4.1.1.130). Catalysed by 4-hydroxy-3-methoxy-5-polyprenylbenzoate decarboxylase: I312_105239 (91985284).
(5) 2-Polyprenyl-6-methoxyphenol <=> 2-Methoxy-6-all-trans-polyprenyl-1,4-benzoquinol. 2-Polyprenyl-6-methoxyphenol + 2 Reduced [2Fe-2S] ferredoxin + Oxygen + 2 H+ <=> 2-Methoxy-6-all-trans-polyprenyl-1,4-benzoquinol + 2 Oxidized [2Fe-2S] ferredoxin + H2O (R13426, EC 1.14.15.46). Catalysed by 4-hydroxy-3-polyprenylbenzoate 5-hydroxylase / 2-methoxy-6-polyprenylphenol 4-hydroxylase: I312_103225.
(6) 2-Methoxy-6-all-trans-polyprenyl-1,4-benzoquinol <=> 5-Methoxy-2-methyl-3-(all-trans-polyprenyl)benzene-1,4-diol. S-Adenosyl-L-methionine + 2-Methoxy-6-all-trans-polyprenyl-1,4-benzoquinol <=> S-Adenosyl-L-homocysteine + 5-Methoxy-2-methyl-3-(all-trans-polyprenyl)benzene-1,4-diol (R09737, EC 2.1.1.201). Catalysed by 2-methoxy-6-polyprenyl-1,4-benzoquinol methylase: I312_102514 (91982561).
(7) 5-Methoxy-2-methyl-3-(all-trans-polyprenyl)benzene-1,4-diol => 2-Polyprenyl-3-methyl-6-methoxy-1,4-benzoquinone. Reaction R13456. No gene is listed for this step.
(8) 2-Polyprenyl-3-methyl-6-methoxy-1,4-benzoquinone <=> 2-Polyprenyl-3-methyl-5-hydroxy-6-methoxy-1,4-benzoquinone. 2-Polyprenyl-3-methyl-6-methoxy-1,4-benzoquinone + NADH + Oxygen <=> 2-Polyprenyl-3-methyl-5-hydroxy-6-methoxy-1,4-benzoquinone + NAD+ + H2O (R13408, EC 1.14.13.253). Catalysed by 3-demethoxyubiquinone 3-hydroxylase (NADH): I312_100545 (91980593).
(9) 2-Polyprenyl-3-methyl-5-hydroxy-6-methoxy-1,4-benzoquinone <=> Ubiquinone. 2-Polyprenyl-3-methyl-5-hydroxy-6-methoxy-1,4-benzoquinone + S-Adenosyl-L-methionine <=> Ubiquinone + S-Adenosyl-L-homocysteine (R08781, EC 2.1.1.64). Catalysed by polyprenyldihydroxybenzoate methyltransferase / 3-demethylubiquinol 3-O-methyltransferase: I312_105449.

Reaction sequence 15:
(1) L-Glutamine <=> Carbamoyl phosphate. 2 ATP + L-Glutamine + HCO3- + H2O <=> 2 ADP + Orthophosphate + L-Glutamate + Carbamoyl phosphate (R00575, EC 6.3.5.5). Catalysed by carbamoyl-phosphate synthase large subunit: I312_105965 (91986009); carbamoyl-phosphate synthase small subunit: I312_100561 (91980609); carbamoyl-phosphate synthase / aspartate carbamoyltransferase: I312_101101 (91981149).
(2) Carbamoyl phosphate <=> N-Carbamoyl-L-aspartate. Carbamoyl phosphate + L-Aspartate <=> Orthophosphate + N-Carbamoyl-L-aspartate (R01397, EC 2.1.3.2). Catalysed by carbamoyl-phosphate synthase / aspartate carbamoyltransferase: I312_101101.
(3) N-Carbamoyl-L-aspartate <=> (S)-Dihydroorotate. (S)-Dihydroorotate + H2O <=> N-Carbamoyl-L-aspartate (R01993, EC 3.5.2.3). Catalysed by dihydroorotase: I312_100983 (91981031).
(4) (S)-Dihydroorotate <=> Orotate. (S)-Dihydroorotate + Quinone <=> Orotate + Hydroquinone (R01868, EC 1.3.5.2). Catalysed by dihydroorotate dehydrogenase: I312_102099 (91982147).
(5) Orotate + 5-Phospho-alpha-D-ribose 1-diphosphate <=> Orotidine 5'-phosphate. Orotidine 5'-phosphate + Diphosphate <=> Orotate + 5-Phospho-alpha-D-ribose 1-diphosphate (R01870, EC 2.4.2.10). Catalysed by orotate phosphoribosyltransferase: I312_105072 (91985117).
(6) Orotidine 5'-phosphate <=> UMP. Orotidine 5'-phosphate <=> UMP + CO2 (R00965, EC 4.1.1.23). Catalysed by orotidine-5'-phosphate decarboxylase: I312_100824 (91980872).

Reaction sequence 16:
(1) Acetyl-CoA + Oxaloacetate <=> Citrate. Reaction R00351 (I312_102436), as in step 1 of reaction sequence 4.
(2) Citrate <=> cis-Aconitate. Reaction R01325 (I312_100407, I312_104856), as in step 2 of reaction sequence 4.
(3) cis-Aconitate <=> Isocitrate. Reaction R01900 (I312_100407, I312_104856), as in step 2 of reaction sequence 4.
(4) Isocitrate <=> Glyoxylate. Isocitrate <=> Succinate + Glyoxylate (R00479, EC 4.1.3.1). Catalysed by isocitrate/methylisocitrate lyase: I312_103319 (91983364).
(5) Acetyl-CoA + Glyoxylate <=> (S)-Malate. (S)-Malate + CoA <=> Acetyl-CoA + H2O + Glyoxylate (R00472, EC 2.3.3.9). Catalysed by malate synthase: I312_105851 (91985896).
(6) (S)-Malate <=> Oxaloacetate. Reaction R00342 (I312_105013, I312_105047), as in step 10 of reaction sequence 4.

Reaction sequence 17:
(1) L-Aspartate <=> 4-Phospho-L-aspartate. ATP + L-Aspartate <=> ADP + 4-Phospho-L-aspartate (R00480, EC 2.7.2.4). Catalysed by aspartate kinase: I312_103312 (91983357).
(2) 4-Phospho-L-aspartate <=> L-Aspartate 4-semialdehyde. L-Aspartate 4-semialdehyde + Orthophosphate + NADP+ <=> 4-Phospho-L-aspartate + NADPH + H+ (R02291, EC 1.2.1.11). Catalysed by aspartate-semialdehyde dehydrogenase: I312_102655 (91982702).
(3) L-Aspartate 4-semialdehyde <=> L-Homoserine. L-Homoserine + NAD+ <=> L-Aspartate 4-semialdehyde + NADH + H+ (R01773, EC 1.1.1.3). Catalysed by homoserine dehydrogenase: I312_103442 (91983487). Alternatively: L-Homoserine + NADP+ <=> L-Aspartate 4-semialdehyde + NADPH + H+ (R01775, EC 1.1.1.3). Catalysed by homoserine dehydrogenase: I312_103442.
(4) L-Homoserine <=> O-Phospho-L-homoserine. ATP + L-Homoserine <=> ADP + O-Phospho-L-homoserine (R01771, EC 2.7.1.39). Catalysed by homoserine kinase: I312_103112 (91983157).
(5) O-Phospho-L-homoserine <=> L-Threonine. O-Phospho-L-homoserine + H2O <=> L-Threonine + Orthophosphate (R01466, EC 4.2.3.1). Catalysed by threonine synthase: I312_102956 (91983002).

Reaction sequence 18:
(1) UDP <=> dUDP. Reaction R02018 (I312_104500, I312_105280, I312_105388), as in step 7 of reaction sequence 11.
(2) dUDP <=> dUTP. Reaction R02331 (I312_100017, I312_104436), as in step 8 of reaction sequence 11.
(3) dUTP <=> dUMP. dUTP + H2O <=> dUMP + Diphosphate (R02100, EC 3.6.1.23). Catalysed by dUTP diphosphatase: I312_105995 (91986039).
(4) dUMP <=> dTMP. dUMP + 5,10-Methylenetetrahydrofolate <=> Dihydrofolate + dTMP (R02101, EC 2.1.1.45). Catalysed by thymidylate synthase: I312_100127 (91980175).
(5) dTMP <=> dTDP. ATP + dTMP <=> ADP + dTDP (R02094, EC 2.7.4.9). Catalysed by dTMP kinase: I312_102149 (91982197).
(6) dTDP <=> dTTP. ATP + dTDP <=> ADP + dTTP (R02093, EC 2.7.4.6). Catalysed by nucleoside-diphosphate kinase: I312_100017, I312_104436.

Reaction sequence 19 (genes listed for only part of it):
(1) Chorismate <=> Anthranilate. Chorismate + Ammonia <=> Anthranilate + Pyruvate + H2O (R00985, EC 4.1.3.27). Catalysed by anthranilate synthase component I: I312_104010 (91984055); anthranilate synthase / indole-3-glycerol phosphate synthase / phosphoribosylanthranilate isomerase: I312_106215 (91986258). Alternatively: Chorismate + L-Glutamine <=> Anthranilate + Pyruvate + L-Glutamate (R00986, EC 4.1.3.27). Catalysed by anthranilate synthase component I: I312_104010; anthranilate synthase / indole-3-glycerol phosphate synthase / phosphoribosylanthranilate isomerase: I312_106215.
(2) Anthranilate <=> N-(5-Phospho-D-ribosyl)anthranilate. Reaction R01073. No gene is listed for this step.
(3) N-(5-Phospho-D-ribosyl)anthranilate <=> 1-(2-Carboxyphenylamino)-1-deoxy-D-ribulose 5-phosphate (R03509, EC 5.3.1.24). Catalysed by anthranilate synthase / indole-3-glycerol phosphate synthase / phosphoribosylanthranilate isomerase: I312_106215.
(4) 1-(2-Carboxyphenylamino)-1-deoxy-D-ribulose 5-phosphate <=> Indoleglycerol phosphate. 1-(2-Carboxyphenylamino)-1-deoxy-D-ribulose 5-phosphate <=> Indoleglycerol phosphate + CO2 + H2O (R03508, EC 4.1.1.48). Catalysed by anthranilate synthase / indole-3-glycerol phosphate synthase / phosphoribosylanthranilate isomerase: I312_106215.
(5) Indoleglycerol phosphate <=> L-Tryptophan. L-Serine + Indoleglycerol phosphate <=> L-Tryptophan + D-Glyceraldehyde 3-phosphate + H2O (R02722, EC 4.2.1.20). Catalysed by tryptophan synthase: I312_101071 (91981119).

Reaction sequence 20:
(1) IMP <=> Xanthosine 5'-phosphate. IMP + NAD+ + H2O <=> Xanthosine 5'-phosphate + NADH + H+ (R01130, EC 1.1.1.205). Catalysed by IMP dehydrogenase: I312_101282 (91981330).
(2) Xanthosine 5'-phosphate <=> GMP. ATP + Xanthosine 5'-phosphate + Ammonia <=> AMP + Diphosphate + GMP (R01230, EC 6.3.5.2). Catalysed by GMP synthase (glutamine-hydrolysing): I312_105322 (91985367). Alternatively: ATP + Xanthosine 5'-phosphate + L-Glutamine + H2O <=> AMP + Diphosphate + GMP + L-Glutamate (R01231, EC 6.3.5.2). Catalysed by GMP synthase (glutamine-hydrolysing): I312_105322.
(3) GMP <=> GDP. ATP + GMP <=> ADP + GDP (R00332, EC 2.7.4.8). Catalysed by guanylate kinase: I312_100168 (91980216).
(4) GDP <=> GTP. ATP + GDP <=> ADP + GTP (R00330, EC 2.7.4.6). Catalysed by nucleoside-diphosphate kinase: I312_100017, I312_104436.

Reaction sequence 21:
(1) UMP <=> UDP. ATP + UMP <=> ADP + UDP (R00158, EC 2.7.4.14). Catalysed by UMP-CMP kinase: I312_103718 (91983763).
(2) UDP <=> UTP. ATP + UDP <=> ADP + UTP (R00156, EC 2.7.4.6). Catalysed by nucleoside-diphosphate kinase: I312_100017, I312_104436.
(3) UTP <=> CTP. ATP + UTP + Ammonia <=> ADP + Orthophosphate + CTP (R00571, EC 6.3.4.2). Catalysed by CTP synthase: I312_102360 (91982407). Alternatively: ATP + UTP + L-Glutamine + H2O <=> ADP + Orthophosphate + CTP + L-Glutamate (R00573, EC 6.3.4.2). Catalysed by CTP synthase: I312_102360.
(4) CTP <=> CDP. ATP + CDP <=> ADP + CTP (R00570, EC 2.7.4.6). Catalysed by nucleoside-diphosphate kinase: I312_100017, I312_104436.

Reaction sequence 22:
(1) Pimeloyl-[acyl-carrier protein] <=> 8-Amino-7-oxononanoate. Pimeloyl-[acyl-carrier protein] + L-Alanine <=> 8-Amino-7-oxononanoate + Acyl-carrier protein + CO2 (R10124, EC 2.3.1.47). Catalysed by 8-amino-7-oxononanoate synthase: I312_102614 (91982661).
(2) New starting compound: Pimeloyl-CoA <=> 8-Amino-7-oxononanoate. Pimeloyl-CoA + L-Alanine <=> 8-Amino-7-oxononanoate + CoA + CO2 (R03210, EC 2.3.1.47). Catalysed by 8-amino-7-oxononanoate synthase: I312_102614.
(3) 8-Amino-7-oxononanoate <=> 7,8-Diaminononanoate. S-Adenosyl-L-methionine + 8-Amino-7-oxononanoate <=> S-Adenosyl-4-methylthio-2-oxobutanoate + 7,8-Diaminononanoate (R03231, EC 2.6.1.62). Catalysed by bifunctional dethiobiotin synthetase / spermidine---8-amino-7-oxononanoate transaminase: I312_103003 (91983049).
(4) 7,8-Diaminononanoate <=> Dethiobiotin. ATP + 7,8-Diaminononanoate + CO2 <=> ADP + Orthophosphate + Dethiobiotin (R03182, EC 6.3.3.3). Catalysed by bifunctional dethiobiotin synthetase / spermidine---8-amino-7-oxononanoate transaminase: I312_103003.
(5) Dethiobiotin <=> Biotin. Dethiobiotin + Sulfur donor + 2 S-Adenosyl-L-methionine + 2 e- + 2 H+ <=> Biotin + 2 L-Methionine + 2 5'-Deoxyadenosine (R01078, EC 2.8.1.6). Catalysed by biotin synthase: I312_104072 (91984117).

Reaction sequence 23:
(1) L-Glutamate <=> 4-Aminobutanoate. L-Glutamate <=> 4-Aminobutanoate + CO2 (R00261, EC 4.1.1.15). Catalysed by glutamate decarboxylase: I312_106694 (91986737).
(2) 4-Aminobutanoate <=> Succinate semialdehyde. 4-Aminobutanoate + 2-Oxoglutarate <=> Succinate semialdehyde + L-Glutamate (R01648, EC 2.6.1.19). Catalysed by 4-aminobutyrate aminotransferase: I312_102154 (91982202); 4-aminobutyrate aminotransferase / (S)-3-amino-2-methylpropionate transaminase: I312_100471 (91980519), I312_104356 (91984401).
(3) Succinate semialdehyde <=> Succinate. Succinate semialdehyde + NAD+ + H2O <=> Succinate + NADH + H+ (R00713, EC 1.2.1.16). Catalysed by succinate-semialdehyde dehydrogenase / glutarate-semialdehyde dehydrogenase: I312_100512 (91980560), I312_106245 (91986288). Alternatively: Succinate semialdehyde + NADP+ + H2O <=> Succinate + NADPH + H+ (R00714, EC 1.2.1.16, 1.2.1.79). Catalysed by succinate-semialdehyde dehydrogenase / glutarate-semialdehyde dehydrogenase: I312_100512, I312_106245.

Reaction sequence 24 (genes listed for only part of it):
(1) L-Glutamate <=> N-Acetyl-L-glutamate. Acetyl-CoA + L-Glutamate <=> CoA + N-Acetyl-L-glutamate (R00259, EC 2.3.1.1). Catalysed by amino-acid N-acetyltransferase: I312_102130 (91982178).
(2) N-Acetyl-L-glutamate <=> N-Acetyl-L-glutamate 5-phosphate. ATP + N-Acetyl-L-glutamate <=> ADP + N-Acetyl-L-glutamate 5-phosphate (R02649, EC 2.7.2.8). Catalysed by N-acetyl-gamma-glutamyl-phosphate reductase / acetylglutamate kinase: I312_103900 (91983945).
(3) N-Acetyl-L-glutamate 5-phosphate <=> N-Acetyl-L-glutamate 5-semialdehyde. N-Acetyl-L-glutamate 5-semialdehyde + Orthophosphate + NADP+ <=> N-Acetyl-L-glutamate 5-phosphate + NADPH + H+ (R03443, EC 1.2.1.38). Catalysed by N-acetyl-gamma-glutamyl-phosphate reductase / acetylglutamate kinase: I312_103900.
(4) N-Acetyl-L-glutamate 5-semialdehyde <=> N-Acetylornithine. N-Acetylornithine + 2-Oxoglutarate <=> N-Acetyl-L-glutamate 5-semialdehyde + L-Glutamate (R02283, EC 2.6.1.11). Catalysed by acetylornithine aminotransferase: I312_101099 (91981147).
(5) N-Acetylornithine <=> L-Ornithine. Reaction R00669 or R02282. No gene is listed for this step.

Reaction sequence 25:
(1) IMP <=> N6-(1,2-Dicarboxyethyl)-AMP. GTP + IMP + L-Aspartate <=> GDP + Orthophosphate + N6-(1,2-Dicarboxyethyl)-AMP (R01135, EC 6.3.4.4). Catalysed by adenylosuccinate synthase: I312_102161 (91982209).
(2) N6-(1,2-Dicarboxyethyl)-AMP <=> AMP. N6-(1,2-Dicarboxyethyl)-AMP <=> Fumarate + AMP (R01083, EC 4.3.2.2). Catalysed by adenylosuccinate lyase: I312_105009 (91985054).
(3) AMP => ADP. ATP + AMP <=> 2 ADP (R00127, EC 2.7.4.3). Catalysed by adenylate kinase: I312_105199 (91985244); adenylate kinase: I312_105792 (91985837). Alternatively: Nucleoside triphosphate + AMP <=> NDP + ADP (R00333, EC 2.7.4.10). Catalysed by nucleoside-triphosphate--adenylate kinase: I312_106804 (91986847).
(4) ADP <=> ATP. ATP + NDP <=> ADP + Nucleoside triphosphate (R00331, EC 2.7.4.6). Catalysed by nucleoside-diphosphate kinase: I312_100017, I312_104436.

Reaction sequence 26:
(1) Formaldehyde <=> Glycerone. D-Xylulose 5-phosphate + Formaldehyde <=> D-Glyceraldehyde 3-phosphate + Glycerone (R01440, EC 2.2.1.3). Catalysed by dihydroxyacetone synthase: I312_105560 (91985605), I312_106030 (91986074).
(2) Glycerone <=> Glycerone phosphate. ATP + Glycerone <=> ADP + Glycerone phosphate (R01011, EC 2.7.1.29). Catalysed by triose/dihydroxyacetone kinase / FAD-AMP lyase (cyclizing): I312_100886 (91980934), I312_102104 (91982152).
(3) Glycerone phosphate <=> D-Fructose 1,6-bisphosphate. Reaction R01068 (I312_101854, I312_103031), as in step 4 of reaction sequence 8.
(4) D-Fructose 1,6-bisphosphate <=> D-Fructose 6-phosphate. Reaction R00762 (I312_102432), as in step 8 of reaction sequence 12.

Reaction sequence 27:
(1) Sulfate <=> Adenylyl sulfate. ATP + Sulfate <=> Diphosphate + Adenylyl sulfate (R00529, EC 2.7.7.4). Catalysed by sulfate adenylyltransferase: I312_103177 (91983222).
(2) Adenylyl sulfate <=> 3'-Phosphoadenylyl sulfate. ATP + Adenylyl sulfate <=> ADP + 3'-Phosphoadenylyl sulfate (R00509, EC 2.7.1.25). Catalysed by adenylylsulfate kinase: I312_104506 (91984551).
(3) 3'-Phosphoadenylyl sulfate <=> Sulfite. Thioredoxin + 3'-Phosphoadenylyl sulfate <=> Thioredoxin disulfide + Sulfite + Adenosine 3',5'-bisphosphate (R02021, EC 1.8.4.8). Catalysed by phosphoadenosine phosphosulfate reductase: I312_101438 (91981486).
(4) Sulfite <=> Hydrogen sulfide. Hydrogen sulfide + 3 NADP+ + 3 H2O <=> Sulfite + 3 NADPH + 3 H+ (R00858, EC 1.8.1.2). Catalysed by sulfite reductase (NADPH) flavoprotein alpha-component: I312_105104 (91985149); sulfite reductase (NADPH) hemoprotein beta-component: I312_100708 (91980756).

Reaction sequence 28:
(1) Glycine + Lipoylprotein <=> [Protein]-S8-aminomethyldihydrolipoyllysine + CO2 (R03425, EC 1.4.4.2). Catalysed by glycine cleavage system P protein (glycine dehydrogenase): I312_101771 (91981819).
(2) [Protein]-S8-aminomethyldihydrolipoyllysine + Tetrahydrofolate <=> Dihydrolipoylprotein + 5,10-Methylenetetrahydrofolate + Ammonia (R04125, EC 2.1.2.10). Catalysed by glycine cleavage system T protein (aminomethyltransferase): I312_102122 (91982170).
(3) Dihydrolipoylprotein <=> Lipoylprotein. Dihydrolipoylprotein + NAD+ <=> Lipoylprotein + NADH + H+ (R03815, EC 1.8.1.4). Catalysed by dihydrolipoyl dehydrogenase: I312_103591.
(4) From the substrate of step 2: Glycine + Tetrahydrofolate <=> Ammonia + 5,10-Methylenetetrahydrofolate. Glycine + Tetrahydrofolate + NAD+ <=> 5,10-Methylenetetrahydrofolate + Ammonia + CO2 + NADH + H+ (R01221, EC 1.4.1.27). Catalysed by glycine cleavage system P protein (glycine dehydrogenase): I312_101771; dihydrolipoyl dehydrogenase: I312_103591; glycine cleavage system T protein (aminomethyltransferase): I312_102122; glycine cleavage system H protein: I312_106587 (91986630).

Reaction sequence 29:
(1) 3-Methyl-2-oxobutanoic acid + Acetyl-CoA <=> alpha-Isopropylmalate. alpha-Isopropylmalate + CoA <=> Acetyl-CoA + 3-Methyl-2-oxobutanoic acid + H2O (R01213, EC 2.3.3.13). Catalysed by 2-isopropylmalate synthase: I312_105685 (91985730).
(2) alpha-Isopropylmalate => (2R,3S)-3-Isopropylmalate. alpha-Isopropylmalate <=> 2-Isopropylmaleate + H2O (R03968, EC 4.2.1.33). Catalysed by 3-isopropylmalate dehydratase: I312_102615 (91982662). Then: (2R,3S)-3-Isopropylmalate <=> 2-Isopropylmaleate + H2O (R04001, EC 4.2.1.33). Catalysed by 3-isopropylmalate dehydratase: I312_102615.
(3) (2R,3S)-3-Isopropylmalate <=> 4-Methyl-2-oxopentanoate. (2R,3S)-3-Isopropylmalate + NAD+ <=> (2S)-2-Isopropyl-3-oxosuccinate + NADH + H+ (R04426, EC 1.1.1.85). Catalysed by 3-isopropylmalate dehydrogenase: I312_101274 (91981322). Then: 4-Methyl-2-oxopentanoate + CO2 <=> (2S)-2-Isopropyl-3-oxosuccinate (R01652). Non-enzymatic.

Reaction sequence 30:
(1) Acetyl-CoA <=> Malonyl-CoA. ATP + Acetyl-CoA + HCO3- <=> ADP + Orthophosphate + Malonyl-CoA (R00742, EC 6.4.1.2). Catalysed by acetyl-CoA carboxylase / biotin carboxylase 1: I312_103893 (91983938).
(2) Malonyl-CoA <=> Malonyl-[acyl-carrier protein]. Malonyl-CoA + Acyl-carrier protein <=> CoA + Malonyl-[acyl-carrier protein] (R01626, EC 2.3.1.86). Catalysed by fatty acid synthase subunit beta, fungi type: I312_104607.

The pathway described above: Metabolic pathways - Cryptococcus bacillisporus
KEGG pathway cbas01100
